Histidine metabolism in Pseudomonas putida B001
Subsystem of AGORA2 Pseudomonas putida B001, a genome-scale metabolic model of Pseudomonas putida B001, version 2.01. It holds 19 reactions and 32 genes.
Reactions are grouped by the subsystem they have in other AGORA2 strains.

1. ATP phosphoribosyltransferase (ATPPRT), EC 2.4.2.17
   ATP + 5-Phospho-alpha-D-ribose 1-diphosphate → Diphosphate + 1-(5-Phosphoribosyl)-ATP  (cytoplasm)
   Genes: 1048261.3.1737_2.peg or 1048261.3.4790_1.peg
   MetaNetX MNXR68424

2. phosphoribosyl-ATP pyrophosphatase (PRATPP), EC 3.6.1.31
   Water + 1-(5-Phosphoribosyl)-ATP → proton + Diphosphate + 1-(5-Phosphoribosyl)-AMP  (cytoplasm)
   Genes: 1048261.3.3307_4.peg
   MetaNetX MNXR4426

3. phosphoribosyl-AMP cyclohydrolase (PRAMPC), EC 3.5.4.19
   Water + 1-(5-Phosphoribosyl)-AMP → 1-(5-Phosphoribosyl)-5-[(5-phosphoribosylamino)methylideneamino]imidazole-4-carboxamide  (cytoplasm)
   Genes: 1048261.3.3308_5.peg
   MetaNetX MNXR4424

4. 1-(5-phosphoribosyl)-5-[(5-phosphoribosylamino)methylideneamino)imidazole-4-carboxamide isomerase (PRMICI), EC 5.3.1.16
   1-(5-Phosphoribosyl)-5-[(5-phosphoribosylamino)methylideneamino]imidazole-4-carboxamide ⇌ 5-[(5-phospho-1-deoxyribulos-1-ylamino)methylideneamino]-1-(5-phosphoribosyl)imidazole-4-carboxamide  (cytoplasm)
   Genes: 1048261.3.1026_6.peg
   MetaNetX MNXR4439

5. Imidazole-glycerol-3-phosphate synthase (IG3PS), EC 2.4.2.-
   L-glutamine + 5-[(5-phospho-1-deoxyribulos-1-ylamino)methylideneamino]-1-(5-phosphoribosyl)imidazole-4-carboxamide → 5-Amino-1-(5-Phospho-D-ribosyl)imidazole-4-carboxamide + D-erythro-1-(Imidazol-4-yl)glycerol 3-phosphate + L-glutamate + proton  (cytoplasm)
   Genes: 1048261.3.1028_7.peg
   MetaNetX MNXR31741

6. imidazoleglycerol-phosphate dehydratase (IGPDH), EC 4.2.1.19
   D-erythro-1-(Imidazol-4-yl)glycerol 3-phosphate → Water + 3-(Imidazol-4-yl)-2-oxopropyl phosphate  (cytoplasm)
   Genes: 1048261.3.1029_8.peg
   MetaNetX MNXR3090

7. Histidinol-phosphate aminotransferase (EC 2.6.1.9) (HSTPTr)
   2-Oxoglutarate + L-Histidinol phosphate ⇌ L-glutamate + 3-(Imidazol-4-yl)-2-oxopropyl phosphate  (cytoplasm)
   Genes: 1048261.3.4792_9.peg
   MetaNetX MNXR31722

8. Nforglu[c] amidohydrolase (NFORGLUAH), EC 3.5.1.68
   Water + N-Formyl-L-glutamate ⇌ Formate + L-glutamate  (cytoplasm)
   Genes: PPB1_RS18440
   MetaNetX MNXR31971

9. histidinol-phosphatase (HISTP), EC 3.1.3.15
   Water + L-Histidinol phosphate → L-Histidinol + hydrogenphosphate  (cytoplasm)
   Genes: 1048261.3.4692.peg
   MetaNetX MNXR2969

10. histidinol dehydrogenase (HISTD), EC 1.1.1.23
   Water + L-Histidinol + 2 Nicotinamide adenine dinucleotide → 3 proton + L-histidine + 2 Nicotinamide adenine dinucleotide - reduced  (cytoplasm)
   Genes: 1048261.3.4791_15.peg
   MetaNetX MNXR2968

11. Histidase (HISD), EC 4.3.1.3
   L-histidine → Ammonium + Urocanate  (cytoplasm)
   Genes: PPB1_RS01875 or PPB1_RS15855
   MetaNetX MNXR83116

12. Urocanase (URCN), EC 4.2.1.49
   Water + Urocanate → 4-Imidazolone-5-propanoate  (cytoplasm)
   Genes: PPB1_RS15850 or PPB1_RS09425
   KEGG R02914; MetaNetX MNXR105150

13. Imidazolonepropionase (IZPN), EC 3.5.2.7
   4-Imidazolone-5-propanoate + Water → N-Formimidoyl-L-glutamate + proton  (cytoplasm)
   Rhea 23663; KEGG R02288; MetaNetX MNXR100896

14. formimidoylglutamase (FGLU), EC 3.5.3.8
   N-Formimidoyl-L-glutamate + Water + proton → Formamide + L-glutamate  (cytoplasm)
   MetaNetX MNXR33152

15. N-Formimino-L-glutamate iminohydrolase (NFLGLNH), EC 3.5.3.8
   N-Formimidoyl-L-glutamate + Water + proton ⇌ N-Formyl-L-glutamate + Ammonium  (cytoplasm)
   Genes: PPB1_RS15835
   MetaNetX MNXR93753

16. L-histidinol:NAD+ oxidoreductase (HISTDOX)
   L-Histidinol + Nicotinamide adenine dinucleotide ⇌ proton + L-Histidinal + Nicotinamide adenine dinucleotide - reduced  (cytoplasm)
   Genes: PPB1_RS24560
   MetaNetX MNXR58251

17. L-histidinal:NAD+ oxidoreductase (HISTLOX)
   Water + L-Histidinal + Nicotinamide adenine dinucleotide → 2 proton + L-histidine + Nicotinamide adenine dinucleotide - reduced  (cytoplasm)
   Genes: PPB1_RS24560
   MetaNetX MNXR59227

18. Imidazole Acetaldeyde Dehydrogenase (IMACTD), EC 1.2.1.3
   Water + imidazole-4-acetaldehyde + Nicotinamide adenine dinucleotide → 2 proton + imidazol-4-ylacetate + Nicotinamide adenine dinucleotide - reduced  (cytoplasm)
   Genes: PPB1_RS12335 or PPB1_RS27200 or PPB1_RS20155 or PPB1_RS24950 or PPB1_RS12850 or PPB1_RS12730 or PPB1_RS04975 or PPB1_RS13105 or PPB1_RS21035 or PPB1_RS03770 or PPB1_RS20320 or PPB1_RS21385
   Rhea 31062; KEGG R04065; MetaNetX MNXR95745

19. iad[c] amidohydrolase (INHINDH), EC 3.5.1.4
   Water + Indole-3-acetamide → indole-3-acetate + Ammonium  (cytoplasm)
   Genes: PPB1_RS07320 or PPB1_RS18665 or PPB1_RS23495
   MetaNetX MNXR81679

Genes: 1048261.3.1737_2.peg, 1048261.3.4790_1.peg, PPB1_RS01875, PPB1_RS15855, 1048261.3.4791_15.peg, PPB1_RS24560, 1048261.3.4692.peg, 1048261.3.4792_9.peg, 1048261.3.1028_7.peg, 1048261.3.1029_8.peg, PPB1_RS12335, PPB1_RS27200, PPB1_RS20155, PPB1_RS24950, PPB1_RS12850, PPB1_RS12730, PPB1_RS04975, PPB1_RS13105, PPB1_RS21035, PPB1_RS03770, PPB1_RS20320, PPB1_RS21385, PPB1_RS07320, PPB1_RS18665, PPB1_RS23495, PPB1_RS15835, PPB1_RS18440, 1048261.3.3308_5.peg, 1048261.3.3307_4.peg, 1048261.3.1026_6.peg, PPB1_RS15850, PPB1_RS09425